Cardiolipin Biosynthesis CL(i-12:0/15:0/i-22:0/24:0) (SMP0232613)

Organism: Homo sapiens
Category: Metabolite Pathway / Metabolic

Summary:
Cardiolipin (CL) is an important component of the inner mitochondrial membrane where it constitutes about 20% of the total lipid composition. It is essential for the optimal function of numerous enzymes that are involved in mitochondrial energy metabolism (Wikipedia). Cardiolipin biosynthesis occurs mainly in the mitochondria, but there also exists an alternative synthesis route for CDP-diacylglycerol that takes place in the endoplasmic reticulum. This second route may supplement this pathway. All membrane-localized enzymes are coloured dark green in the image. First, dihydroxyacetone phosphate (or glycerone phosphate) from glycolysis is used by the cytosolic enzyme glycerol-3-phosphate dehydrogenase [NAD(+)] to synthesize sn-glycerol 3-phosphate. Second, the mitochondrial outer membrane enzyme glycerol-3-phosphate acyltransferase esterifies an acyl-group to the sn-1 position of sn-glycerol 3-phosphate to form 1-acyl-sn-glycerol 3-phosphate (lysophosphatidic acid or LPA). Third, the enzyme 1-acyl-sn-glycerol-3-phosphate acyltransferase converts LPA into phosphatidic acid (PA or 1,2-diacyl-sn-glycerol 3-phosphate) by esterifying an acyl-group to the sn-2 position of the glycerol backbone. PA is then transferred to the inner mitochondrial membrane to continue cardiolipin synthesis. Fourth, magnesium-dependent phosphatidate cytidylyltransferase catalyzes the conversion of PA into CDP-diacylglycerol. Fifth, CDP-diacylglycerol--glycerol-3-phosphate 3-phosphatidyltransferase synthesizes phosphatidylglycerophosphate (PGP). Sixth, phosphatidylglycerophosphatase and protein-tyrosine phosphatase dephosphorylates PGP to form phosphatidylglycerol (PG). Last, cardiolipin synthase catalyzes the synthesis of cardiolipin by transferring a phosphatidyl group from a second CDP-diacylglycerol to PG. It requires a divalent metal cation cofactor.

Reactions among these elements:
1. Dihydroxyacetone phosphate + NADH => Glycerol 3-phosphate + NAD; catalysed by Glycerol-3-phosphate dehydrogenase [NAD(+)], cytoplasmic (GPD1)
2. Isododecanoyl-CoA + Glycerol 3-phosphate => Coenzyme A + LysoPA(i-12:0/0:0); catalysed by Glycerol-3-phosphate acyltransferase (GPAM)

Proteins:
Glycerol-3-phosphate dehydrogenase [NAD(+)], cytoplasmic (GPD1, P21695); 1-Acyl-sn-glycerol-3-phosphate acyltransferase epsilon (AGPAT5, Q9NUQ2); Phosphatidate cytidylyltransferase 2 (CDS2, O95674); CDP-diacylglycerol--glycerol-3-phosphate 3-phosphatidyltransferase, mitochondrial (PGS1, Q32NB8); Phosphatidylglycerophosphatase and protein-tyrosine phosphatase 1 (PTPMT1, Q8WUK0); Cardiolipin synthase (CRLS1, Q9UJA2); Glycerol-3-phosphate acyltransferase

Genes in the diagram:
GPAM

Metabolites:
Coenzyme A; Cytidine monophosphate; Cytidine triphosphate; Dihydroxyacetone phosphate; Glycerol 3-phosphate; Hydrogen Ion; Isododecanoyl-CoA; LysoPA(i-12:0/0:0); NAD; NADH; Pentadecanoyl-CoA; PG(16:0/16:0); Phosphate; Pyrophosphate; Water

References:
PMID 16678169, PMID 21173190, PMID 22409430, PMID 18238778, PMID 16460752, PMID 24549054, PMID 7772607, PMID 14702039, PMID 17974005